Glycerolipid metabolism in an organism or community that the file does not name
Subsystem of Metapenta model (FLAGlab/MetaPeNTACore), a genome-scale metabolic model of an organism or community that the file does not name. It holds 18 reactions.
The model file names no subsystems; reactions are grouped by the subsystem or pathway that their identifiers have in BiGG, VMH, KEGG or MetaCyc, so a group may be only a fragment of its pathway.

- Diacylglycerol; + H2O; <=> 1-Acylglycerol; + Carboxylate;. diacylglycerol acylhydrolase, no gene assigned.
- 1-Acylglycerol; + H2O; <=> Glycerol; + Fatty acid. 1-acylglycerol acylhydrolase, no gene assigned.
- sn-Glycerol 3-phosphate; + H2O; <=> Glycerol; + Orthophosphate;. sn-glycerol-3-phosphate phosphohydrolase, no gene assigned.
- Phosphatidate; + H2O; <=> 1,2-Diacyl-sn-glycerol; + Orthophosphate;. 1,2-diacyl-sn-glycerol 3-phosphate phosphohydrolase, no gene assigned.
- ATP; + 1,2-Diacyl-sn-glycerol; <=> ADP; + Phosphatidate;. ATP:1,2-diacylglycerol 3-phosphotransferase, no gene assigned.
- ATP; + Glycerol; <=> ADP; + sn-Glycerol 3-phosphate;. ATP:glycerol 3-phosphotransferase, no gene assigned.
- sn-Glycerol 3-phosphate; + Acyl-CoA; <=> 1-Acyl-sn-glycerol 3-phosphate; + CoA;. acyl-CoA:sn-glycerol-3-phosphate 1-O-acyltransferase, no gene assigned.
- Phosphatidate; + CoA; <=> 1-Acyl-sn-glycerol 3-phosphate; + Acyl-CoA;. acyl-CoA:1-acyl-sn-glycerol-3-phosphate 2-O-acyltransferase, no gene assigned.
- Triacylglycerol; + CoA; <=> 1,2-Diacyl-sn-glycerol; + Acyl-CoA;. acyl-CoA:1,2-diacyl-sn-glycerol O-acyltransferase, no gene assigned.
- Triacylglycerol; + H2O; <=> 1,2-Diacyl-sn-glycerol; + Fatty acid. triacylglycerol acylhydrolase, no gene assigned.
- 1,2-Diacyl-sn-glycerol; + H2O; <=> 1-Acylglycerol; + Fatty acid. 1,2-diacyl-sn-glycerol acylhydrolase, no gene assigned.
- UDP-alpha-D-galactose; + 1,2-Diacyl-sn-glycerol; <=> UDP; + 1,2-Diacyl-3-beta-D-galactosyl-sn-glycerol;. UDP-alpha-D-galactose:1,2-diacyl-sn-glycerol 3-beta-D-galactosyltransferase, no gene assigned.
- 1,2-Diacyl-3-beta-D-galactosyl-sn-glycerol; + UDP-alpha-D-galactose; <=> Digalactosyl-diacylglycerol; + UDP;. UDP-alpha-D-galactose:1,2-diacyl-3-beta-D-galactosyl-sn-glycerol 6-alpha-D-galactosyltransferase, no gene assigned.
- Digalactosyl-diacylglycerol; + H2O; <=> 1,2-Diacyl-3-beta-D-galactosyl-sn-glycerol; + D-Galactose;. digalactosyl-diacylglycerol galactohydrolase, no gene assigned.
- 2 1,2-Diacyl-3-beta-D-galactosyl-sn-glycerol; <=> 1,2-Diacyl-3-O-[beta-D-galactosyl-(1->6)-beta-D-galactosyl]-sn-glycerol; + 1,2-Diacyl-sn-glycerol;. 3-beta-D-galactosyl-1,2-diacylglycerol:mono-beta-D-galactosyldiacyl glycerol beta-D-galactosyltransferase, no gene assigned.
- Phospholipid + 1,2-Diacyl-sn-glycerol; <=> Lysophospholipid + Triacylglycerol;. phospholipid:1,2-diacyl-sn-glycerol O-acyltransferase, no gene assigned.
- Glycerol; + NADP+; <=> D-Glyceraldehyde + NADPH; + H+;. glycerol:NADP+ oxidoreductase, no gene assigned.
- D-Glyceraldehyde + NAD+; + H2O; <=> D-Glycerate; + NADH; + H+;. D-glyceraldehyde:NAD+ oxidoreductase, no gene assigned.